Cysteine Metabolism in Beduini massiliensis GM1
Subsystem of EMBL GEMs Beduini massiliensis GM1, a genome-scale metabolic model of Beduini massiliensis GM1. It holds 6 reactions and 9 genes.
The model file names no subsystems; reactions are grouped by the subsystem or pathway that their identifiers have in BiGG, VMH, KEGG or MetaCyc, so a group may be only a fragment of its pathway.

1. Alanyl aminopeptidase (cys-gly) (AMPTASECG), EC 3.4.13.18
   Cys-Gly + H2O -> L-Cysteine + Glycine  (cytosol)
   Genes: WP_041138390.1 or WP_041138860.1 or WP_041138887.1 or WP_041139313.1

2. Cysteine Desulfhydrase (CYSDS), EC 4.4.1.8
   L-Cysteine + H2O -> Hydrogen sulfide + Ammonium + Pyruvate  (cytosol)
   Genes: WP_041138595.1

3. Cysteine synthase (CYSS), EC 2.5.1.65
   O-Acetyl-L-serine + Hydrogen sulfide -> Acetate + L-Cysteine + H+  (cytosol)
   Genes: WP_041138190.1 or WP_041138908.1

4. Cysteine desulfurase (CYSDSF)
   L-Cysteine -> L-Alanine + Sulfur  (cytosol)
   Genes: WP_041138390.1

5. Sulfate adenyltransferase (SADT2), EC 2.7.7.4
   ATP + GTP + H2O + Sulfate -> Adenosine 5'-phosphosulfate + GDP + Phosphate + Diphosphate  (cytosol)
   Genes: WP_041139882.1

6. Serine O-acetyltransferase (SERAT), EC 2.3.1.30
   Acetyl-CoA + L-Serine <-> O-Acetyl-L-serine + CoA  (cytosol)
   Genes: WP_041138263.1